# Cardiolipin Biosynthesis CL(a-13:0/i-12:0/i-21:0/i-13:0) (SMP0045533, PW046439)

Organism: Homo sapiens
Category: Disease

## Description
Cardiolipin (CL) is an important component of the inner mitochondrial membrane where it constitutes about 20% of the total lipid composition. It is essential for the optimal function of numerous enzymes that are involved in mitochondrial energy metabolism. (Wikipedia) Cardiolipin biosynthesis occurs mainly in the mitochondria, but there also exists an alternative synthesis route for CDP-diacylglycerol that takes place in the endoplasmic reticulum. This second route may supplement this pathway. All membrane-localized enzymes are coloured dark green in the image. First, dihydroxyacetone phosphate (or glycerone phosphate) from glycolysis is used by the cytosolic enzyme glycerol-3-phosphate dehydrogenase [NAD(+)] to synthesize sn-glycerol 3-phosphate. Second, the mitochondrial outer membrane enzyme glycerol-3-phosphate acyltransferase esterifies an acyl-group to the sn-1 position of sn-glycerol 3-phosphate to form 1-acyl-sn-glycerol 3-phosphate (lysophosphatidic acid or LPA). Third, the enzyme 1-acyl-sn-glycerol-3-phosphate acyltransferase converts LPA into phosphatidic acid (PA or 1,2-diacyl-sn-glycerol 3-phosphate) by esterifying an acyl-group to the sn-2 position of the glycerol backbone. PA is then transferred to the inner mitochondrial membrane to continue cardiolipin synthesis. Fourth, magnesium-dependent phosphatidate cytidylyltransferase catalyzes the conversion of PA into CDP-diacylglycerol. Fifth, CDP-diacylglycerol--glycerol-3-phosphate 3-phosphatidyltransferase synthesizes phosphatidylglycerophosphate (PGP). Sixth, phosphatidylglycerophosphatase and protein-tyrosine phosphatase dephosphorylates PGP to form phosphatidylglycerol (PG). Last, cardiolipin synthase catalyzes the synthesis of cardiolipin by transferring a phosphatidyl group from a second CDP-diacylglycerol to PG. It requires a divalent metal cation cofactor. Newly synthesized cardiolipins undergo remodeling, a process carried out by the enzyme tafazzin. A mutated tafazzin gene disrupts this post-synthetic remodeling and causes Barth syndrome (BTHS), an X-linked human disease (PMID: 16973164). BTHS patients seem to lack acyl specificity and consequently, many potential cardiolipin species can exist (PMID: 16226238).

## Reactions and transport
1. NADH + Dihydroxyacetone phosphate + Hydrogen Ion => NAD + Glycerol 3-phosphate; enzyme: Glycerol-3-phosphate dehydrogenase [NAD(+)], cytoplasmic (GPD1)
2. Anteisotridecanoyl-CoA + Glycerol 3-phosphate => Coenzyme A + LPA(a-13:0/0:0); enzyme: Glycerol-3-phosphate acyltransferase 1, mitochondrial (GPAM)
3. Isododecanoyl-CoA + LPA(a-13:0/0:0) => Coenzyme A + PA(a-13:0/i-12:0); enzyme: 1-acyl-sn-glycerol-3-phosphate acyltransferase epsilon (AGPAT5)
4. PA(a-13:0/i-12:0) + Cytidine triphosphate => CDP-DG(a-13:0/i-12:0) + Pyrophosphate; enzyme: Phosphatidate cytidylyltransferase 2 (CDS2); EC 2.7.7.41
5. CDP-DG(a-13:0/i-12:0) + Glycerol 3-phosphate => Cytidine monophosphate + PGP(a-13:0/i-12:0); enzyme: CDP-diacylglycerol--glycerol-3-phosphate 3-phosphatidyltransferase, mitochondrial (PGS1); EC 2.7.8.5
6. Water + PGP(a-13:0/i-12:0) => PG(a-13:0/i-12:0) + Phosphate; enzyme: Phosphatidylglycerophosphatase and protein-tyrosine phosphatase 1 (PTPMT1)
7. CDP-DG(i-21:0/i-13:0) + PG(a-13:0/i-12:0) => Cytidine monophosphate + CL(a-13:0/i-12:0/i-21:0/i-13:0); enzyme: Cardiolipin synthase (CRLS1)

## Linked pathways
Glycolysis via Dihydroxyacetone phosphate

## Proteins
Phosphatidate cytidylyltransferase 2 (CDS2, O95674); Cardiolipin synthase (CRLS1, Q9UJA2); CDP-diacylglycerol--glycerol-3-phosphate 3-phosphatidyltransferase, mitochondrial (PGS1, Q32NB8); Glycerol-3-phosphate acyltransferase 1, mitochondrial (GPAM, Q9HCL2); Glycerol-3-phosphate dehydrogenase [NAD(+)], cytoplasmic (GPD1, P21695); Phosphatidylglycerophosphatase and protein-tyrosine phosphatase 1 (PTPMT1, Q8WUK0); 1-acyl-sn-glycerol-3-phosphate acyltransferase epsilon (AGPAT5, Q9NUQ2)

## Metabolites
Anteisotridecanoyl-CoA; CDP-DG(a-13:0/i-12:0); CDP-DG(i-21:0/i-13:0); CL(a-13:0/i-12:0/i-21:0/i-13:0); Coenzyme A; Cytidine monophosphate; Cytidine triphosphate; Dihydroxyacetone phosphate; Glycerol 3-phosphate; Hydrogen Ion; Isododecanoyl-CoA; LPA(a-13:0/0:0); NAD; NADH; PA(a-13:0/i-12:0); PG(a-13:0/i-12:0); PGP(a-13:0/i-12:0); Phosphate; Pyrophosphate; Water

## References
PMID 16678169, PMID 21173190, PMID 22409430, PMID 18238778, PMID 16460752, PMID 24549054, PMID 7772607, PMID 14702039, PMID 17974005